584657.9 (emmamglass/ProbioticsAndWomensHealth): Pentose phosphate pathway
Organism: Intrasporangium chromatireducens Q5-1
20 reactions and 40 genes.
The model file names no subsystems; reactions are grouped by the subsystem or pathway that their identifiers have in BiGG, VMH, KEGG or MetaCyc, so a group may be only a fragment of its pathway.
Gene identifiers with a prefix, such as tth:TT_C0202, appear to be sequence matches in KEGG and can belong to other species.

reaction | equation | compartment | EC | gene rule | PMID
rxn15633_c: D-glucose:ubiquinone oxidoreductase | Q + ALPHA-D-GLUCOSE <-> Gluconolactone + QH2 | cytosol | 1.1.5.2 | tth:TT_C0202 | -
rxn15662_c: D-glucose:NADP+ 1-oxidoreductase | NADP + ALPHA-D-GLUCOSE <-> NADPH + H+ + Gluconolactone | cytosol | 1.1.1.119 | abri:DFR85_11645 | -
rxn01107_c: D-Glucono-1,5-lactone lactonohydrolase | H2O + Gluconolactone <-> GLCN + H+ | cytosol | 3.1.1.17 | gbr:Gbro_2991 | -
rxn34226_c: Gluconokinase | ATP + GLCN <-> ADP + H+ + 6-Phospho-D-gluconate | cytosol | 2.7.1.12 | ica:Intca_2462 or lmoi:VV02_22805 | -
rxn38009_c: Phosphogluconate Dehydrogenase (Decarboxylating) | 6-Phospho-D-gluconate + NADP <-> NADPH + CO2 + D-Ribulose5-phosphate | cytosol | 1.1.1.351, 1.1.1.44 | ica:Intca_0003 or mkr:MKOR_00050 or snu:SPNA45_01674 or ica:Intca_2469 | -
rxn38284_c: 5-phosphoribose isomerase | ribose-5-phosphate <-> D-Ribulose5-phosphate | cytosol | 5.3.1.6 | orn:DV701_17215 or ica:Intca_1363 | -
rxn28146_c: Erythrose-4-Phosphate Epimerase | D-Ribulose5-phosphate <-> D-Xylulose5-phosphate | cytosol | 5.1.3.1 | ica:Intca_1619 | -
rxn01187_c: D-Xylulose 5-Phosphate D-Glyceraldehyde-3-Phosphate-Lyase (Adding Phosphate; Acetyl-Phosphate-Forming) | Phosphate + D-Xylulose5-phosphate -> H2O + Glyceraldehyde3-phosphate + Acetylphosphate | cytosol | 4.1.2.22, 4.1.2.9 | mcab:HXZ27_09820 | -
rxn33318_c: Transaldolase | Sedoheptulose7-phosphate + Glyceraldehyde3-phosphate <-> D-Erythrose4-phosphate + D-fructose-6-phosphate | cytosol | 2.2.1.2 | ica:Intca_1693 | -
rxn27536_c: D-Fructose 6-phosphate:D-glyceraldehyde-3-phosphate glycolaldehyde transferase | D-Xylulose5-phosphate + D-Erythrose4-phosphate <-> Glyceraldehyde3-phosphate + 6-O-phosphonato-beta-D-fructofuranose | cytosol | 2.2.1.1 | ica:Intca_1694 or apv:Apar_0129 | -
rxn03884_c: 2-Dehydro-3-Deoxy-D-Gluconate-6-Phosphate D-Glyceraldehyde-3-Phosphate-Lyase | 2-Keto-3-deoxy-6-phosphogluconate <-> Pyruvate + Glyceraldehyde3-phosphate | cytosol | 4.1.2.-, 4.1.2.14 | apre:CNX65_07055 or micb:MicB006_3083 | -
rxn00784_c: 2-Deoxy-D-Ribose-5-Phosphate Acetaldehyde-Lyase (D-Glyceraldehyde-3-Phosphate-Forming) | deoxyribose-5-phosphate <-> Acetaldehyde + Glyceraldehyde3-phosphate | cytosol | 4.1.2.4 | ica:Intca_1222 or nca:Noca_0544 | -
rxn34273_c: Transketolase | D-Xylulose5-phosphate + alpha-D-Ribose 5-phosphate <-> Glyceraldehyde3-phosphate + Sedoheptulose7-phosphate | cytosol | 2.2.1.1 | ica:Intca_1694 or apv:Apar_0129 | -
rxn33469_c: Ribokinase | ATP + D-Ribose <-> ADP + H+ + ribose-5-phosphate | cytosol | 2.7.1.15 | pvg:CRN77_11395 or gob:Gobs_3558 or cmc:CMN_00324 or phau:PH4a_17015 or nca:Noca_0545 or ica:Intca_1013 or stri:C7M71_004870 or arn:CGK93_22030 | -
rxn38273_c: 5-phosphoribose pyrophosphorylase | ATP + ribose-5-phosphate <-> AMP + H+ + PRPP | cytosol | 2.7.6.1 | asu:Asuc_1752 or ica:Intca_0923 or ica:Intca_1767 | -
rxn01987_c: Deoxyribokinase | deoxyribose-5-phosphate + ADP + H+ <-> Thyminose + ATP | cytosol | 2.7.1.15 | pvg:CRN77_11395 or gob:Gobs_3558 or cmc:CMN_00324 or phau:PH4a_17015 or nca:Noca_0545 or ica:Intca_1013 or stri:C7M71_004870 or arn:CGK93_22030 | -
rxn15220_c: ATP:2-dehydro-3-deoxy-D-gluconate 6-phosphotransferase | ATP + 2-keto-3-deoxygluconate <-> 2-Dehydro-3-deoxy-D-galactonate 6-phosphate + ADP + H+ | cytosol | 2.7.1.45 | llp:GH975_03455 or vma:VAB18032_21185 or svi:Svir_07150 | -
rxn38115_c: 6-phosphoglucose dehydrogenase | NADP + beta-D-Glucose 6-phosphate <-> 6-phospho-D-glucono-1-5-lactone + NADPH + H+ | cytosol | 1.1.1.49 | ica:Intca_1691 or ica:Intca_0182 | -
rxn27876_c: ATP:(R)-glycerate 2-phosphotransferase | ATP + Glycerate <-> ADP + H+ + 2-Phospho-D-glycerate | cytosol | 2.7.1.-, 2.7.1.165, 2.7.1.31 | nbr:O3I_010450 or ica:Intca_1999 | -
rxn34262_c: Phosphoglucomutase | Ribose 1-phosphate <-> alpha-D-Ribose 5-phosphate | cytosol | 5.4.2.2, 5.4.2.7 | scou:SCORR_v1c07590 or ica:Intca_2403 | -

Genes: ica:Intca_1693, orn:DV701_17215, ica:Intca_1363, tth:TT_C0202, asu:Asuc_1752, ica:Intca_0923, ica:Intca_1767, pvg:CRN77_11395, gob:Gobs_3558, cmc:CMN_00324, phau:PH4a_17015, nca:Noca_0545, ica:Intca_1013, stri:C7M71_004870, arn:CGK93_22030, llp:GH975_03455, vma:VAB18032_21185, svi:Svir_07150, ica:Intca_1691, ica:Intca_0182, apre:CNX65_07055, micb:MicB006_3083, abri:DFR85_11645, ica:Intca_1619, ica:Intca_1222, nca:Noca_0544, ica:Intca_0003, mkr:MKOR_00050, snu:SPNA45_01674, ica:Intca_2469, mcab:HXZ27_09820, ica:Intca_1694, apv:Apar_0129, gbr:Gbro_2991, nbr:O3I_010450, ica:Intca_1999, ica:Intca_2462, lmoi:VV02_22805, scou:SCORR_v1c07590, ica:Intca_2403